# Cardiolipin Biosynthesis CL(13:0/13:0/13:0/i-17:0) (SMP0665553)

Organism: Rattus norvegicus
Category: Metabolite Pathway / Metabolic
Propagated by homology from SMP0225040

## Summary
Cardiolipin (CL) is an important component of the inner mitochondrial membrane where it constitutes about 20% of the total lipid composition. It is essential for the optimal function of numerous enzymes that are involved in mitochondrial energy metabolism (Wikipedia). Cardiolipin biosynthesis occurs mainly in the mitochondria, but there also exists an alternative synthesis route for CDP-diacylglycerol that takes place in the endoplasmic reticulum. This second route may supplement this pathway. All membrane-localized enzymes are coloured dark green in the image. First, dihydroxyacetone phosphate (or glycerone phosphate) from glycolysis is used by the cytosolic enzyme glycerol-3-phosphate dehydrogenase [NAD(+)] to synthesize sn-glycerol 3-phosphate. Second, the mitochondrial outer membrane enzyme glycerol-3-phosphate acyltransferase esterifies an acyl-group to the sn-1 position of sn-glycerol 3-phosphate to form 1-acyl-sn-glycerol 3-phosphate (lysophosphatidic acid or LPA). Third, the enzyme 1-acyl-sn-glycerol-3-phosphate acyltransferase converts LPA into phosphatidic acid (PA or 1,2-diacyl-sn-glycerol 3-phosphate) by esterifying an acyl-group to the sn-2 position of the glycerol backbone. PA is then transferred to the inner mitochondrial membrane to continue cardiolipin synthesis. Fourth, magnesium-dependent phosphatidate cytidylyltransferase catalyzes the conversion of PA into CDP-diacylglycerol. Fifth, CDP-diacylglycerol--glycerol-3-phosphate 3-phosphatidyltransferase synthesizes phosphatidylglycerophosphate (PGP). Sixth, phosphatidylglycerophosphatase and protein-tyrosine phosphatase dephosphorylates PGP to form phosphatidylglycerol (PG). Last, cardiolipin synthase catalyzes the synthesis of cardiolipin by transferring a phosphatidyl group from a second CDP-diacylglycerol to PG. It requires a divalent metal cation cofactor.

## References
PMID 15057822, PMID 22673903, PMID 15489334, PMID 15632090